Butanoate metabolism in Bacteroides sp. 3_2_5
Subsystem of AGORA 1.03 Bacteroides sp. 3_2_5, a genome-scale metabolic model of Bacteroides sp. 3_2_5. It holds 3 reactions and 5 genes.

1. acetoin dehydrogenase complex
   (R)-Acetoin + Coenzyme A + Nicotinamide adenine dinucleotide <-> acetaldehyde + Acetyl-CoA + proton + Nicotinamide adenine dinucleotide - reduced  (cytosol)
   Genes: 457392.3.peg.80 and 457392.3.peg.81 and 457392.3.peg.83

2. Butyrate kinase, reversible, EC 2.7.2.7
   ATP + butyrate <-> ADP + Butanoyl phosphate  (cytosol)
   Genes: 457392.3.peg.3470

3. Phosphate butyryltransferase (EC 2.3.1.19)
   Butanoyl-CoA + hydrogenphosphate <-> Butanoyl phosphate + Coenzyme A  (cytosol)
   Genes: 457392.3.peg.3469

Genes: 457392.3.peg.80, 457392.3.peg.81, 457392.3.peg.83, 457392.3.peg.3470, 457392.3.peg.3469